The Consensus Genome-Scale Metabolic Model of Yeast (hongzhonglu/digital_cell_course): Vitamin b6 metabolism
Organism: Saccharomyces cerevisiae S288C
4 reactions and 3 genes.

- 4-(phosphonooxy)-L-threonine + H2O -> 4-hydroxy-L-threonine + phosphate in the cytoplasm. 4-hydroxy-L-threonine synthase (EC 4.2.3.1), encoded by THR4 [YCR053W]. PMID 8082795.
- H2O + pyridoxamine 5'-phosphate -> phosphate + pyridoxamine in the cytoplasm. pyridoxamine phosphatase, no gene assigned.
- ATP + pyridoxine -> ADP + H+ + pyridoxine 5'-phosphate in the cytoplasm. pyridoxine kinase (EC 2.7.1.35), encoded by BUD16 [YEL029C].
- NADP(+) + pyridoxine <-> H+ + NADPH + pyridoxal in the cytoplasm. Pyridoxine:NADP+ 4-oxidoreductase (EC 1.1.1.65), encoded by YPR127W. added after new annotation (PR #142)